Fatty acid synthesis in Enterococcus faecalis B4672
Subsystem of AGORA2 Enterococcus faecalis B4672, a genome-scale metabolic model of Enterococcus faecalis B4672, version 2.01. It holds 109 reactions and 6 genes.

- 2-methylpropionyl-ACP,isobutyryl-ACP + H+ + Malonyl-[acyl-carrier protein] → 4-methyl-3-oxo-pentanoyl-ACP + acyl carrier protein + CO2 in the cytosol. 2-methylpropionyl-ACPmalonyl-[acyl-carrier-protein] C-acyltransferase (decarboxylating) (EC 2.3.1.41), encoded by (SQO_RS05740 or SQO_RS17835) and SQO_RS17860. MetaNetX MNXR47568.
- 4-methyl-3-oxo-pentanoyl-ACP + H+ + NADPH ⇌ 4-methyl-3-hydroxy-pentanoyl-ACP + NADP+ in the cytosol. 4-methyl-3-oxo-pentanoyl-ACPNADP+ oxidoreductase (EC 1.1.1.100), encoded by SQO_RS17840. MetaNetX MNXR27684.
- 3-methylbutanoyl-ACP,isovaleryl-ACP + H+ + Malonyl-[acyl-carrier protein] → 5-methyl-3-oxo-hexanoyl-ACP + acyl carrier protein + CO2 in the cytosol. 3-methylbutanoyl-ACPmalonyl-[acyl-carrier-protein] C-acyltransferase (decarboxylating) (EC 2.3.1.41), encoded by (SQO_RS17835 or SQO_RS05740) and SQO_RS17860. MetaNetX MNXR47561.
- 5-methyl-3-oxo-hexanoyl-ACP + H+ + NADPH ⇌ 5-methyl-3-hydroxy-hexanoyl-ACP + NADP+ in the cytosol. 5-methyl-3-oxo-hexanoyl-ACPNADP+ oxidoreductase (EC 1.1.1.100), encoded by SQO_RS17840. MetaNetX MNXR27659.
- 5-methyl-3-hydroxy-hexanoyl-ACP → 5-methyl-trans-hex-2-enoyl-ACP + H2O in the cytosol. 5-methyl-3-hydroxy-hexanoyl-ACP hydro-lyase (EC 4.2.1.59), no gene assigned. MetaNetX MNXR27660.
- 5-methyl-trans-hex-2-enoyl-ACP + H+ + NADH → 5-methyl-hexanoyl-ACP + NAD+ in the cytosol. 5-methyl-trans-hex-2-enoyl-ACPNAD+ oxidoreductase (A-specific) (EC 1.3.1.9), encoded by SQO_RS05735. MetaNetX MNXR27713.
- 5-methyl-hexanoyl-ACP + H+ + Malonyl-[acyl-carrier protein] → 7-methyl-3-oxo-octanoyl-ACP + acyl carrier protein + CO2 in the cytosol. 5-methyl-hexanoyl-ACPmalonyl-[acyl-carrier-protein] C-acyltransferase (decarboxylating) (EC 2.3.1.41), encoded by (SQO_RS05740 or SQO_RS17835) and SQO_RS17860. MetaNetX MNXR47562.
- 7-methyl-3-oxo-octanoyl-ACP + H+ + NADPH ⇌ 7-methyl-3-hydroxy-octanoyl-ACP + NADP+ in the cytosol. 7-methyl-3-oxo-octanoyl-ACPNADP+ oxidoreductase (EC 1.1.1.100), encoded by SQO_RS17840. MetaNetX MNXR27663.
- 7-methyl-3-hydroxy-octanoyl-ACP → 7-methyl-trans-oct-2-enoyl-ACP + H2O in the cytosol. 7-methyl-3-hydroxy-octanoyl-ACP hydro-lyase (EC 4.2.1.59), no gene assigned. MetaNetX MNXR27664.
- 7-methyl-trans-oct-2-enoyl-ACP + H+ + NADH → 7-methyl-octanoyl-ACP + NAD+ in the cytosol. 7-methyl-trans-oct-2-enoyl-ACPNAD+ oxidoreductase (A-specific) (EC 1.3.1.9), encoded by SQO_RS05735. MetaNetX MNXR27714.
- 7-methyl-octanoyl-ACP + H+ + Malonyl-[acyl-carrier protein] → 9-methyl-3-oxo-decanoyl-ACP + acyl carrier protein + CO2 in the cytosol. 7-methyl-octanoyl-ACPmalonyl-[acyl-carrier-protein] C-acyltransferase (decarboxylating) (EC 2.3.1.41), encoded by SQO_RS17860 and (SQO_RS05740 or SQO_RS17835). MetaNetX MNXR47563.
- 9-methyl-3-oxo-decanoyl-ACP + H+ + NADPH ⇌ 9-methyl-3-hydroxy-decanoyl-ACP + NADP+ in the cytosol. 9-methyl-3-oxo-decanoyl-ACPNADP+ oxidoreductase (EC 1.1.1.100), encoded by SQO_RS17840. MetaNetX MNXR27667.
- 9-methyl-3-hydroxy-decanoyl-ACP → 9-methyl-trans-dec-2-enoyl-ACP + H2O in the cytosol. 9-methyl-3-hydroxy-decanoyl-ACP hydro-lyase (EC 4.2.1.59), no gene assigned. MetaNetX MNXR27668.
- 9-methyl-trans-dec-2-enoyl-ACP + H+ + NADH → 9-methyl-decanoyl-ACP + NAD+ in the cytosol. 9-methyl-trans-dec-2-enoyl-ACPNAD+ oxidoreductase (A-specific) (EC 1.3.1.9), encoded by SQO_RS05735. MetaNetX MNXR27715.
- 9-methyl-decanoyl-ACP + H+ + Malonyl-[acyl-carrier protein] → 11-methyl-3-oxo-dodecanoyl-ACP + acyl carrier protein + CO2 in the cytosol. 9-methyl-decanoyl-ACPmalonyl-[acyl-carrier-protein] C-acyltransferase (decarboxylating) (EC 2.3.1.41), encoded by (SQO_RS05740 or SQO_RS17835) and SQO_RS17860. MetaNetX MNXR47564.
- 11-methyl-3-oxo-dodecanoyl-ACP + H+ + NADPH ⇌ 11-methyl-3-hydroxy-dodecanoyl-ACP + NADP+ in the cytosol. 11-methyl-3-oxo-dodecanoyl-ACPNADP+ oxidoreductase (EC 1.1.1.100), encoded by SQO_RS17840. MetaNetX MNXR27671.
- 11-methyl-3-hydroxy-dodecanoyl-ACP → 11-methyl-trans-dodec-2-enoyl-ACP + H2O in the cytosol. 11-methyl-3-hydroxy-dodecanoyl-ACP hydro-lyase (EC 4.2.1.59), no gene assigned. MetaNetX MNXR27672.
- 11-methyl-trans-dodec-2-enoyl-ACP + H+ + NADH → 11-methyl-dodecanoyl-ACP + NAD+ in the cytosol. 11-methyl-trans-dodec-2-enoyl-ACPNAD+ oxidoreductase (A-specific) (EC 1.3.1.9), encoded by SQO_RS05735. MetaNetX MNXR27716.
- 11-methyl-dodecanoyl-ACP + H+ + Malonyl-[acyl-carrier protein] → 13-methyl-3-oxo-tetra-decanoyl-ACP + acyl carrier protein + CO2 in the cytosol. 11-methyl-dodecanoyl-ACPmalonyl-[acyl-carrier-protein] C-acyltransferase (decarboxylating) (EC 2.3.1.41), encoded by SQO_RS17860 and (SQO_RS17835 or SQO_RS05740). MetaNetX MNXR47565.
- 13-methyl-3-oxo-tetra-decanoyl-ACP + H+ + NADPH ⇌ 13-methyl-3-hydroxy-tetra-decanoyl-ACP + NADP+ in the cytosol. 13-methyl-3-oxo-tetra-decanoyl-ACPNADP+ oxidoreductase (EC 1.1.1.100), encoded by SQO_RS17840. MetaNetX MNXR27675.
- 13-methyl-3-hydroxy-tetra-decanoyl-ACP → 13-methyl-trans-tetra-dec-2-enoyl-ACP + H2O in the cytosol. 13-methyl-3-hydroxy-tetra-decanoyl-ACP hydro-lyase (EC 4.2.1.59), no gene assigned. MetaNetX MNXR27676.
- 13-methyl-trans-tetra-dec-2-enoyl-ACP + H+ + NADH → 13-methyl-tetra-decanoyl-ACP + NAD+ in the cytosol. 13-methyl-trans-tetra-dec-2-enoyl-ACPNAD+ oxidoreductase (A-specific) (EC 1.3.1.9), encoded by SQO_RS05735. MetaNetX MNXR27717.
- 13-methyl-tetra-decanoyl-ACP + H+ + Malonyl-[acyl-carrier protein] → 15-methyl-3-oxo-hexa-decanoyl-ACP + acyl carrier protein + CO2 in the cytosol. 13-methyl-tetra-decanoyl-ACPmalonyl-[acyl-carrier-protein] C-acyltransferase (decarboxylating) (EC 2.3.1.41), encoded by SQO_RS17860 and (SQO_RS05740 or SQO_RS17835). MetaNetX MNXR47566.
- 15-methyl-3-oxo-hexa-decanoyl-ACP + H+ + NADPH ⇌ 15-methyl-3-hydroxy-hexa-decanoyl-ACP + NADP+ in the cytosol. 15-methyl-3-oxo-hexa-decanoyl-ACPNADP+ oxidoreductase (EC 1.1.1.100), encoded by SQO_RS17840. MetaNetX MNXR27679.
- 15-methyl-3-hydroxy-hexa-decanoyl-ACP → 15-methyl-trans-hexa-dec-2-enoyl-ACP + H2O in the cytosol. 15-methyl-3-hydroxy-hexa-decanoyl-ACP hydro-lyase (EC 4.2.1.59), no gene assigned. MetaNetX MNXR27680.
- 15-methyl-trans-hexa-dec-2-enoyl-ACP + H+ + NADH → 15-methyl-hexa-decanoyl-ACP + NAD+ in the cytosol. 15-methyl-trans-hexa-dec-2-enoyl-ACPNAD+ oxidoreductase (A-specific) (EC 1.3.1.9), encoded by SQO_RS05735. MetaNetX MNXR27718.
- 2-methylbutanoyl-ACP,2-methylbutyryl-ACP + H+ + Malonyl-[acyl-carrier protein] → 4-methyl-3-oxo-hexanoyl-ACP + acyl carrier protein + CO2 in the cytosol. 4-methyl-3-oxo-hexanoyl-ACPmalonyl-[acyl-carrier-protein] C-acyltransferase (decarboxylating) (EC 2.3.1.41), encoded by SQO_RS17860 and (SQO_RS05740 or SQO_RS17835). MetaNetX MNXR47554.
- 4-methyl-3-oxo-hexanoyl-ACP + H+ + NADPH ⇌ 4-methyl-3-hydroxy-hexanoyl-ACP + NADP+ in the cytosol. 4-methyl-3-oxo-hexanoyl-ACPNADP+ oxidoreductase (EC 1.1.1.100), encoded by SQO_RS17840. MetaNetX MNXR27634.
- 4-methyl-3-hydroxy-hexanoyl-ACP → 4-methyl-trans-hex-2-enoyl-ACP + H2O in the cytosol. 4-methyl-3-hydroxy-hexanoyl-ACP hydro-lyase (EC 4.2.1.59), no gene assigned. MetaNetX MNXR27635.
- 4-methyl-trans-hex-2-enoyl-ACP + H+ + NADH → 4-methyl-hexanoyl-ACP + NAD+ in the cytosol. 4-methyl-trans-hex-2-enoyl-ACPNAD+ oxidoreductase (A-specific) (EC 1.3.1.9), encoded by SQO_RS05735. MetaNetX MNXR27707.
- 4-methyl-hexanoyl-ACP + H+ + Malonyl-[acyl-carrier protein] → 6-methyl-3-oxo-octanoyl-ACP + acyl carrier protein + CO2 in the cytosol. 4-methyl-hexanoyl-ACPmalonyl-[acyl-carrier-protein] C-acyltransferase (decarboxylating) (EC 2.3.1.41), encoded by (SQO_RS17835 or SQO_RS05740) and SQO_RS17860. MetaNetX MNXR47555.
- 6-methyl-3-oxo-octanoyl-ACP + H+ + NADPH ⇌ 6-methyl-3-hydroxy-octanoyl-ACP + NADP+ in the cytosol. 6-methyl-3-oxo-octanoyl-ACPNADP+ oxidoreductase (EC 1.1.1.100), encoded by SQO_RS17840. MetaNetX MNXR27638.
- 6-methyl-3-hydroxy-octanoyl-ACP → 6-methyl-trans-oct-2-enoyl-ACP + H2O in the cytosol. 6-methyl-3-hydroxy-octanoyl-ACP hydro-lyase (EC 4.2.1.59), no gene assigned. MetaNetX MNXR27639.
- 6-methyl-trans-oct-2-enoyl-ACP + H+ + NADH → 6-methyl-octanoyl-ACP + NAD+ in the cytosol. 6-methyl-trans-oct-2-enoyl-ACPNAD+ oxidoreductase (A-specific) (EC 1.3.1.9), encoded by SQO_RS05735. MetaNetX MNXR27708.
- 6-methyl-octanoyl-ACP + H+ + Malonyl-[acyl-carrier protein] → 8-methyl-3-oxo-decanoyl-ACP + acyl carrier protein + CO2 in the cytosol. 6-methyl-octanoyl-ACPmalonyl-[acyl-carrier-protein] C-acyltransferase (decarboxylating) (EC 2.3.1.41), encoded by (SQO_RS17835 or SQO_RS05740) and SQO_RS17860. MetaNetX MNXR47556.
- 8-methyl-3-oxo-decanoyl-ACP + H+ + NADPH ⇌ 8-methyl-3-hydroxy-decanoyl-ACP + NADP+ in the cytosol. 8-methyl-3-oxo-decanoyl-ACPNADP+ oxidoreductase (EC 1.1.1.100), encoded by SQO_RS17840. MetaNetX MNXR27642.
- 8-methyl-3-hydroxy-decanoyl-ACP → 8-methyl-trans-dec-2-enoyl-ACP + H2O in the cytosol. 8-methyl-3-hydroxy-decanoyl-ACP hydro-lyase (EC 4.2.1.59), no gene assigned. MetaNetX MNXR27643.
- 8-methyl-trans-dec-2-enoyl-ACP + H+ + NADH → 8-methyl-decanoyl-ACP + NAD+ in the cytosol. 8-methyl-trans-dec-2-enoyl-ACPNAD+ oxidoreductase (A-specific) (EC 1.3.1.9), encoded by SQO_RS05735. MetaNetX MNXR27709.
- 8-methyl-decanoyl-ACP + H+ + Malonyl-[acyl-carrier protein] → 10-methyl-3-oxo-dodecanoyl-ACP + acyl carrier protein + CO2 in the cytosol. 8-methyl-decanoyl-ACPmalonyl-[acyl-carrier-protein] C-acyltransferase (decarboxylating) (EC 2.3.1.41), encoded by SQO_RS17860 and (SQO_RS05740 or SQO_RS17835). MetaNetX MNXR47557.
- 10-methyl-3-oxo-dodecanoyl-ACP + H+ + NADPH ⇌ 10-methyl-3-hydroxy-dodecanoyl-ACP + NADP+ in the cytosol. 10-methyl-3-oxo-dodecanoyl-ACPNADP+ oxidoreductase (EC 1.1.1.100), encoded by SQO_RS17840. MetaNetX MNXR27646.
- 10-methyl-3-hydroxy-dodecanoyl-ACP → 10-methyl-trans-dodec-2-enoyl-ACP + H2O in the cytosol. 10-methyl-3-hydroxy-dodecanoyl-ACP hydro-lyase (EC 4.2.1.59), no gene assigned. MetaNetX MNXR27647.
- 10-methyl-trans-dodec-2-enoyl-ACP + H+ + NADH → 10-methyl-dodecanoyl-ACP + NAD+ in the cytosol. 10-methyl-trans-dodec-2-enoyl-ACPNAD+ oxidoreductase (A-specific) (EC 1.3.1.9), encoded by SQO_RS05735. MetaNetX MNXR27710.
- 10-methyl-dodecanoyl-ACP + H+ + Malonyl-[acyl-carrier protein] → 12-methyl-3-oxo-tetra-decanoyl-ACP + acyl carrier protein + CO2 in the cytosol. 10-methyl-dodecanoyl-ACPmalonyl-[acyl-carrier-protein] C-acyltransferase (decarboxylating) (EC 2.3.1.41), encoded by (SQO_RS17835 or SQO_RS05740) and SQO_RS17860. MetaNetX MNXR47558.
- 12-methyl-3-oxo-tetra-decanoyl-ACP + H+ + NADPH ⇌ 12-methyl-3-hydroxy-tetra-decanoyl-ACP + NADP+ in the cytosol. 12-methyl-3-oxo-tetra-decanoyl-ACPNADP+ oxidoreductase (EC 1.1.1.100), encoded by SQO_RS17840. MetaNetX MNXR27650.
- 12-methyl-3-hydroxy-tetra-decanoyl-ACP → 12-methyl-trans-tetra-dec-2-enoyl-ACP + H2O in the cytosol. 12-methyl-3-hydroxy-tetra-decanoyl-ACP hydro-lyase (EC 4.2.1.59), no gene assigned. MetaNetX MNXR27651.
- 12-methyl-trans-tetra-dec-2-enoyl-ACP + H+ + NADH → 12-methyl-tetra-decanoyl-ACP + NAD+ in the cytosol. 12-methyl-trans-tetra-dec-2-enoyl-ACPNAD+ oxidoreductase (A-specific) (EC 1.3.1.9), encoded by SQO_RS05735. MetaNetX MNXR27711.
- 12-methyl-tetra-decanoyl-ACP + H+ + Malonyl-[acyl-carrier protein] → 14-methyl-3-oxo-hexa-decanoyl-ACP + acyl carrier protein + CO2 in the cytosol. 12-methyl-tetra-decanoyl-ACPmalonyl-[acyl-carrier-protein] C-acyltransferase (decarboxylating) (EC 2.3.1.41), encoded by SQO_RS17860 and (SQO_RS17835 or SQO_RS05740). MetaNetX MNXR47559.
- 14-methyl-3-oxo-hexa-decanoyl-ACP + H+ + NADPH ⇌ 14-methyl-3-hydroxy-hexa-decanoyl-ACP + NADP+ in the cytosol. 14-methyl-3-oxo-hexa-decanoyl-ACPNADP+ oxidoreductase (EC 1.1.1.100), encoded by SQO_RS17840. MetaNetX MNXR27654.
- 14-methyl-3-hydroxy-hexa-decanoyl-ACP → 14-methyl-trans-hexa-dec-2-enoyl-ACP + H2O in the cytosol. 14-methyl-3-hydroxy-hexa-decanoyl-ACP hydro-lyase (EC 4.2.1.59), no gene assigned. MetaNetX MNXR27655.
- 14-methyl-trans-hexa-dec-2-enoyl-ACP + H+ + NADH → 14-methyl-hexa-decanoyl-ACP + NAD+ in the cytosol. 14-methyl-trans-hexa-dec-2-enoyl-ACPNAD+ oxidoreductase (A-specific) (EC 1.3.1.9), encoded by SQO_RS05735. MetaNetX MNXR27712.
- 10-methyl-trans-undec-2-enoyl-ACP + H+ + NADH → 10-methyl-undecanoyl-ACP + NAD+ in the cytosol. 10-methyl-trans-undec-2-enoyl-ACPNAD+ oxidoreductase (A-specific) (EC 1.3.1.9), encoded by SQO_RS05735. MetaNetX MNXR27722.
- 10-methyl-undecanoyl-ACP + H+ + Malonyl-[acyl-carrier protein] → 12-methyl-3-oxo-tridecanoyl-ACP + acyl carrier protein + CO2 in the cytosol. 10-methyl-undecanoyl-ACPmalonyl-[acyl-carrier-protein] C-acyltransferase (decarboxylating) (EC 2.3.1.41), encoded by (SQO_RS05740 or SQO_RS17835) and SQO_RS17860. MetaNetX MNXR47572.
- 12-methyl-3-oxo-tridecanoyl-ACP + H+ + NADPH ⇌ 12-methyl-3-hydroxy-tridecanoyl-ACP + NADP+ in the cytosol. 12-methyl-3-oxo-tridecanoyl-ACPNADP+ oxidoreductase (EC 1.1.1.100), encoded by SQO_RS17840. MetaNetX MNXR27700.
- 12-methyl-trans-tridec-2-enoyl-ACP + H+ + NADH → 12-methyl-tridecanoyl-ACP + NAD+ in the cytosol. 12-methyl-trans-tridec-2-enoyl-ACPNAD+ oxidoreductase (A-specific) (EC 1.3.1.9), encoded by SQO_RS05735. MetaNetX MNXR27723.
- 12-methyl-tridecanoyl-ACP + H+ + Malonyl-[acyl-carrier protein] → 14-methyl-3-oxo-pentadecanoyl-ACP + acyl carrier protein + CO2 in the cytosol. 12-methyl-tridecanoyl-ACPmalonyl-[acyl-carrier-protein] C-acyltransferase (decarboxylating) (EC 2.3.1.41), encoded by SQO_RS17860 and (SQO_RS17835 or SQO_RS05740). MetaNetX MNXR47573.
- 14-methyl-3-oxo-pentadecanoyl-ACP + H+ + NADPH ⇌ 14-methyl-3-hydroxy-pentadecanoyl-ACP + NADP+ in the cytosol. 14-methyl-3-oxo-pentadecanoyl-ACPNADP+ oxidoreductase (EC 1.1.1.100), encoded by SQO_RS17840. MetaNetX MNXR27704.
- 14-methyl-trans-pentadec-2-enoyl-ACP + H+ + NADH → 14-methyl-pentadecanoyl-ACP + NAD+ in the cytosol. 14-methyl-trans-pentadec-2-enoyl-ACPNAD+ oxidoreductase (A-specific) (EC 1.3.1.9), encoded by SQO_RS05735. MetaNetX MNXR27724.
- 4-methyl-trans-pent-2-enoyl-ACP + H+ + NADH → 4-methyl-pentanoyl-ACP + NAD+ in the cytosol. 4-methyl-trans-pent-2-enoyl-ACPNAD+ oxidoreductase (A-specific) (EC 1.3.1.9), encoded by SQO_RS05735. MetaNetX MNXR27719.
- 4-methyl-pentanoyl-ACP + H+ + Malonyl-[acyl-carrier protein] → 6-methyl-3-oxo-heptanoyl-ACP + acyl carrier protein + CO2 in the cytosol. 4-methyl-pentanoyl-ACPmalonyl-[acyl-carrier-protein] C-acyltransferase (decarboxylating) (EC 2.3.1.41), encoded by (SQO_RS17835 or SQO_RS05740) and SQO_RS17860. MetaNetX MNXR47569.
- 6-methyl-3-oxo-heptanoyl-ACP + H+ + NADPH ⇌ 6-methyl-3-hydroxy-heptanoyl-ACP + NADP+ in the cytosol. 6-methyl-3-oxo-heptanoyl-ACPNADP+ oxidoreductase (EC 1.1.1.100), encoded by SQO_RS17840. MetaNetX MNXR27688.
- 6-methyl-trans-hept-2-enoyl-ACP + H+ + NADH → 6-methyl-heptanoyl-ACP + NAD+ in the cytosol. 6-methyl-trans-hept-2-enoyl-ACPNAD+ oxidoreductase (A-specific) (EC 1.3.1.9), encoded by SQO_RS05735. MetaNetX MNXR27720.
- 6-methyl-heptanoyl-ACP + H+ + Malonyl-[acyl-carrier protein] → 8-methyl-3-oxo-nonanoyl-ACP + acyl carrier protein + CO2 in the cytosol. 6-methyl-heptanoyl-ACPmalonyl-[acyl-carrier-protein] C-acyltransferase (decarboxylating) (EC 2.3.1.41), encoded by (SQO_RS17835 or SQO_RS05740) and SQO_RS17860. MetaNetX MNXR47570.
- 8-methyl-3-oxo-nonanoyl-ACP + H+ + NADPH ⇌ 8-methyl-3-hydroxy-nonanoyl-ACP + NADP+ in the cytosol. 8-methyl-3-oxo-nonanoyl-ACPNADP+ oxidoreductase (EC 1.1.1.100), encoded by SQO_RS17840. MetaNetX MNXR27692.
- 8-methyl-trans-non-2-enoyl-ACP + H+ + NADH → 8-methyl-nonanoyl-ACP + NAD+ in the cytosol. 8-methyl-trans-non-2-enoyl-ACPNAD+ oxidoreductase (A-specific) (EC 1.3.1.9), encoded by SQO_RS05735. MetaNetX MNXR27721.
- 8-methyl-nonanoyl-ACP + H+ + Malonyl-[acyl-carrier protein] → 10-methyl-3-oxo-undecanoyl-ACP + acyl carrier protein + CO2 in the cytosol. 8-methyl-nonanoyl-ACPmalonyl-[acyl-carrier-protein] C-acyltransferase (decarboxylating) (EC 2.3.1.41), encoded by (SQO_RS17835 or SQO_RS05740) and SQO_RS17860. MetaNetX MNXR47571.
- 10-methyl-3-oxo-undecanoyl-ACP + H+ + NADPH ⇌ 10-methyl-3-hydroxy-undecanoyl-ACP + NADP+ in the cytosol. 10-methyl-3-oxo-undecanoyl-ACPNADP+ oxidoreductase (EC 1.1.1.100), encoded by SQO_RS17840. MetaNetX MNXR27696.
- ATP + CoA + tetradecanoate (n-C14:0) → AMP + Diphosphate + Tetradecanoyl-CoA (n-C14:0CoA) in the cytosol. Fatty-Acid- Coenzyme A Ligase (Tetradecanoate) (EC 6.2.1.3), encoded by SQO_RS06550.
- ATP + CoA + Hexadecanoate (n-C16:0) → AMP + Palmitoyl-CoA (n-C16:0CoA) + Diphosphate in the cytosol. C160 Fatty Acid Activation (EC 6.2.1.3), encoded by SQO_RS06550.
- ATP + CoA + Hexadecenoate (n-C16:1) ⇌ AMP + Hexadecenoyl-CoA (n-C16:1CoA) + Diphosphate in the cytosol. Fatty-Acid- Coenzyme A Ligase (Hexadecenoate), encoded by SQO_RS06550. MetaNetX MNXR99156.
- ATP + CoA + octadecanoate (n-C18:0) → AMP + Diphosphate + Stearoyl-CoA (n-C18:0CoA) in the cytosol. C180 Fatty Acid Activation (EC 6.2.1.3), encoded by SQO_RS06550.
- ATP + CoA + octadecenoate (n-C18:1) → AMP + Octadecenoyl-CoA (n-C18:1CoA) + Diphosphate in the cytosol. C181 Fatty Acid Activation (EC 6.2.1.3), encoded by SQO_RS06550.
- ATP + CoA + Fatty acid (Anteiso-C15:0) ⇌ fa4coa,Anteiso-C15:0 CoA Anteisopentadecanoyl-CoA + AMP + Diphosphate in the cytosol. fatty-acid--CoA ligase (ANTEISO15) (EC 6.2.1.3), encoded by SQO_RS06550. MetaNetX MNXR27602.
- ATP + CoA + Fatty acid (Anteiso-C17:0) ⇌ fa12coa,Anteiso-C17:0 CoA Anteisoheptadecanoyl-CoA + AMP + Diphosphate in the cytosol. fatty-acid--CoA ligase (ANTEISO17) (EC 6.2.1.3), encoded by SQO_RS06550. MetaNetX MNXR27605.
- ATP + CoA + Fatty acid (Iso-C14:0) ⇌ AMP + fa1coa,Iso-C14:0 CoA Isotetradecanoyl-CoA + Diphosphate in the cytosol. fatty-acid--CoA ligase (ISO14) (EC 6.2.1.3), encoded by SQO_RS06550. MetaNetX MNXR27601.
- ATP + CoA + Fatty acid (Iso-C15:0) ⇌ AMP + fa3coa,Iso-C15:0 CoA Isopentadecanoyl-CoA + Diphosphate in the cytosol. fatty-acid--CoA ligase (ISO15) (EC 6.2.1.3), encoded by SQO_RS06550. MetaNetX MNXR27603.
- ATP + CoA + Fatty acid (iso-C16:0) ⇌ AMP + fa6coa,Iso-C16:0 CoA Isohexadecanoyl-CoA + Diphosphate in the cytosol. fatty-acid--CoA ligase (ISO16) (EC 6.2.1.3), encoded by SQO_RS06550. MetaNetX MNXR27604.
- ATP + CoA + Fatty acid (Iso-C17:0) ⇌ AMP + fa11coa, Iso-C17:0 CoA Isoheptadecanoyl-CoA + Diphosphate in the cytosol. fatty-acid--CoA ligase (ISO17) (EC 6.2.1.3), encoded by SQO_RS06550. MetaNetX MNXR27606.
- Acetyl-ACP + H+ + Malonyl-[acyl-carrier protein] → acyl carrier protein + Acetoacetyl-ACP + CO2 in the cytosol. beta-ketoacyl-ACP synthase (EC 2.3.1.41), encoded by SQO_RS17860 and (SQO_RS05740 or SQO_RS17835). MetaNetX MNXR83172.
- Acetoacetyl-ACP + H+ + NADPH ⇌ (3R)-3-Hydroxyacyl-[acyl-carrier protein] + NADP+ in the cytosol. 3-oxoacyl-[acyl-carrier-protein] reductase (n-C4:0) (EC 1.1.1.100), encoded by SQO_RS17840. MetaNetX MNXR74285.
- (3R)-3-Hydroxyacyl-[acyl-carrier protein] → But-2-enoyl-[acyl-carrier protein] + H2O in the cytosol. 3-hydroxyacyl-[acyl-carrier-protein] dehydratase (n-C4:0) (EC 4.2.1.59), no gene assigned. MetaNetX MNXR71008.
- But-2-enoyl-[acyl-carrier protein] + H+ + NADH → Butyryl-ACP (n-C4:0ACP) + NAD+ in the cytosol. enoyl-[acyl-carrier-protein] reductase (NADH) (n-C4:0) (EC 1.3.1.9), encoded by SQO_RS05735.
- Butyryl-ACP (n-C4:0ACP) + H+ + Malonyl-[acyl-carrier protein] → 3-Oxohexanoyl-[acyl-carrier protein] + acyl carrier protein + CO2 in the cytosol. 3-oxoacyl-[acyl-carrier-protein] synthase (n-C6:0) (EC 2.3.1.41), encoded by (SQO_RS17835 or SQO_RS05740) and SQO_RS17860. MetaNetX MNXR81385.
- 3-Oxohexanoyl-[acyl-carrier protein] + H+ + NADPH ⇌ (R)-3-Hydroxyhexanoyl-[acyl-carrier protein] + NADP+ in the cytosol. 3-oxoacyl-[acyl-carrier-protein] reductase (n-C6:0) (EC 1.1.1.100), encoded by SQO_RS17840. MetaNetX MNXR68190.
- (R)-3-Hydroxyhexanoyl-[acyl-carrier protein] → H2O + trans-Hex-2-enoyl-[acyl-carrier protein] in the cytosol. 3-hydroxyacyl-[acyl-carrier-protein] dehydratase (n-C6:0) (EC 4.2.1.59), no gene assigned. MetaNetX MNXR68177.
- H+ + NADH + trans-Hex-2-enoyl-[acyl-carrier protein] → Hexanoyl-ACP (n-C6:0ACP) + NAD+ in the cytosol. enoyl-[acyl-carrier-protein] reductase (NADH) (n-C6:0) (EC 1.3.1.9), encoded by SQO_RS05735. MetaNetX MNXR68780.
- H+ + Hexanoyl-ACP (n-C6:0ACP) + Malonyl-[acyl-carrier protein] → 3-Oxooctanoyl-[acyl-carrier protein] + acyl carrier protein + CO2 in the cytosol. 3-oxoacyl-[acyl-carrier-protein] synthase (n-C8:0) (EC 2.3.1.41), encoded by (SQO_RS05740 or SQO_RS17835) and SQO_RS17860. MetaNetX MNXR81386.
- 3-Oxooctanoyl-[acyl-carrier protein] + H+ + NADPH ⇌ (R)-3-Hydroxyoctanoyl-[acyl-carrier protein] + NADP+ in the cytosol. 3-oxoacyl-[acyl-carrier-protein] reductase (n-C8:0) (EC 1.1.1.100), encoded by SQO_RS17840. MetaNetX MNXR68191.
- (R)-3-Hydroxyoctanoyl-[acyl-carrier protein] → H2O + trans-Oct-2-enoyl-[acyl-carrier protein] in the cytosol. 3-hydroxyacyl-[acyl-carrier-protein] dehydratase (n-C8:0) (EC 4.2.1.59), no gene assigned. MetaNetX MNXR68178.
- H+ + NADH + trans-Oct-2-enoyl-[acyl-carrier protein] → NAD+ + Octanoyl-ACP (n-C8:0ACP) in the cytosol. enoyl-[acyl-carrier-protein] reductase (NADH) (n-C8:0) (EC 1.3.1.9), encoded by SQO_RS05735. MetaNetX MNXR68782.
- H+ + Malonyl-[acyl-carrier protein] + Octanoyl-ACP (n-C8:0ACP) → 3-Oxodecanoyl-[acyl-carrier protein] + acyl carrier protein + CO2 in the cytosol. 3-oxoacyl-[acyl-carrier-protein] synthase (n-C10:0) (EC 2.3.1.41), encoded by (SQO_RS05740 or SQO_RS17835) and SQO_RS17860. MetaNetX MNXR81380.
- 3-Oxodecanoyl-[acyl-carrier protein] + H+ + NADPH ⇌ (R)-3-Hydroxydecanoyl-[acyl-carrier protein] + NADP+ in the cytosol. 3-oxoacyl-[acyl-carrier-protein] reductase (n-C10:0) (EC 1.1.1.100), encoded by SQO_RS17840. MetaNetX MNXR68183.
- (R)-3-Hydroxydecanoyl-[acyl-carrier protein] → H2O + trans-Dec-2-enoyl-[acyl-carrier protein] in the cytosol. 3-hydroxyacyl-[acyl-carrier-protein] dehydratase (n-C10:0) (EC 4.2.1.59), no gene assigned. MetaNetX MNXR68167.
- H+ + NADH + trans-Dec-2-enoyl-[acyl-carrier protein] → Decanoyl-ACP (n-C10:0ACP) + NAD+ in the cytosol. enoyl-[acyl-carrier-protein] reductase (NADH) (n-C10:0) (EC 1.3.1.9), encoded by SQO_RS05735. MetaNetX MNXR68768.
- Decanoyl-ACP (n-C10:0ACP) + H+ + Malonyl-[acyl-carrier protein] → 3-Oxododecanoyl-[acyl-carrier protein] + acyl carrier protein + CO2 in the cytosol. 3-oxoacyl-[acyl-carrier-protein] synthase (n-C12:0) (EC 2.3.1.41), encoded by (SQO_RS17835 or SQO_RS05740) and SQO_RS17860. MetaNetX MNXR81381.
- 3-Oxododecanoyl-[acyl-carrier protein] + H+ + NADPH ⇌ (R)-3-Hydroxydodecanoyl-[acyl-carrier protein] + NADP+ in the cytosol. 3-oxoacyl-[acyl-carrier-protein] reductase (n-C12:0) (EC 1.1.1.100), encoded by SQO_RS17840. MetaNetX MNXR68184.
- (R)-3-Hydroxydodecanoyl-[acyl-carrier protein] → H2O + trans-Dodec-2-enoyl-[acyl-carrier protein] in the cytosol. 3-hydroxyacyl-[acyl-carrier-protein] dehydratase (n-C12:0) (EC 4.2.1.59), no gene assigned. MetaNetX MNXR68168.
- H+ + NADH + trans-Dodec-2-enoyl-[acyl-carrier protein] → Dodecanoyl-ACP (n-C12:0ACP) + NAD+ in the cytosol. enoyl-[acyl-carrier-protein] reductase (NADH) (n-C12:0) (EC 1.3.1.9), encoded by SQO_RS05735. MetaNetX MNXR68770.
- Dodecanoyl-ACP (n-C12:0ACP) + H+ + Malonyl-[acyl-carrier protein] → 3-Oxotetradecanoyl-[acyl-carrier protein] + acyl carrier protein + CO2 in the cytosol. 3-oxoacyl-[acyl-carrier-protein] synthase (n-C14:0) (EC 2.3.1.41), encoded by (SQO_RS05740 or SQO_RS17835) and SQO_RS17860. MetaNetX MNXR81382.
- 3-Oxotetradecanoyl-[acyl-carrier protein] + H+ + NADPH ⇌ (R)-3-Hydroxytetradecanoyl-[acyl-carrier protein] + NADP+ in the cytosol. 3-oxoacyl-[acyl-carrier-protein] reductase (n-C14:0) (EC 1.1.1.100), encoded by SQO_RS17840. MetaNetX MNXR68185.
- (R)-3-Hydroxytetradecanoyl-[acyl-carrier protein] → H2O + trans-Tetradec-2-enoyl-[acyl-carrier protein] in the cytosol. 3-hydroxyacyl-[acyl-carrier-protein] dehydratase (n-C14:0) (EC 4.2.1.59), no gene assigned. MetaNetX MNXR68170.
- H+ + NADH + trans-Tetradec-2-enoyl-[acyl-carrier protein] → Myristoyl-ACP (n-C14:0ACP) + NAD+ in the cytosol. enoyl-[acyl-carrier-protein] reductase (NADH) (n-C14:0) (EC 1.3.1.9), encoded by SQO_RS05735. MetaNetX MNXR68773.
- H+ + Malonyl-[acyl-carrier protein] + Myristoyl-ACP (n-C14:0ACP) → 3-Oxohexadecanoyl-[acyl-carrier protein] + acyl carrier protein + CO2 in the cytosol. 3-oxoacyl-[acyl-carrier-protein] synthase (n-C16:0) (EC 2.3.1.41), encoded by (SQO_RS17835 or SQO_RS05740) and SQO_RS17860. MetaNetX MNXR81383.
- 3-Oxohexadecanoyl-[acyl-carrier protein] + H+ + NADPH ⇌ R-3-hydroxypalmitoyl-[acyl-carrier protein] + NADP+ in the cytosol. 3-oxoacyl-[acyl-carrier-protein] reductase (n-C16:0) (EC 1.1.1.100), encoded by SQO_RS17840. MetaNetX MNXR68186.
- R-3-hydroxypalmitoyl-[acyl-carrier protein] → H2O + trans-Hexadec-2-enoyl-[acyl-carrier protein] in the cytosol. 3-hydroxyacyl-[acyl-carrier-protein] dehydratase (n-C16:0) (EC 4.2.1.59), no gene assigned. MetaNetX MNXR68172.
- H+ + NADH + trans-Hexadec-2-enoyl-[acyl-carrier protein] → NAD+ + Palmitoyl-ACP (n-C16:0ACP) in the cytosol. enoyl-[acyl-carrier-protein] reductase (NADH) (n-C16:0) (EC 1.3.1.9), encoded by SQO_RS05735. MetaNetX MNXR74372.
- H+ + Malonyl-[acyl-carrier protein] + Palmitoyl-ACP (n-C16:0ACP) → 3-Oxooctadecanoyl-[acyl-carrier protein] + acyl carrier protein + CO2 in the cytosol. 3-oxoacyl-[acyl-carrier-protein] synthase (n-C18:0) (EC 2.3.1.41), encoded by (SQO_RS17835 or SQO_RS05740) and SQO_RS17860. MetaNetX MNXR79893.
- 3-Oxooctadecanoyl-[acyl-carrier protein] + H+ + NADPH ⇌ (R)-3-Hydroxyoctadecanoyl-[acyl-carrier protein] + NADP+ in the cytosol. 3-oxoacyl-[acyl-carrier-protein] reductase (n-C18:0) (EC 1.1.1.100), encoded by SQO_RS17840. MetaNetX MNXR27735.
- (R)-3-Hydroxyoctadecanoyl-[acyl-carrier protein] → H2O + trans-octadec-2-enoyl-[acyl-carrier protein] in the cytosol. 3-hydroxyacyl-[acyl-carrier-protein] dehydratase (n-C18:0) (EC 4.2.1.59), no gene assigned. MetaNetX MNXR27736.
- H+ + NADH + trans-octadec-2-enoyl-[acyl-carrier protein] → NAD+ + Octadecanoyl-ACP (n-C18:0ACP) in the cytosol. enoyl-[acyl-carrier-protein] reductase (NADH) (n-C18:0) (EC 1.3.1.9), encoded by SQO_RS05735. MetaNetX MNXR27738.